Path2Models BMID000000140210: Biosynthesis of siderophore group nonribosomal peptides
Organism: Streptomyces scabies (strain 87.22)
4 reactions and 5 genes.
The model assigns no subsystems; reactions are grouped by the KEGG pathway of their KEGG reaction, so a group may be only a fragment of its pathway. Arrows are two-way because the pipeline did not curate directions.

- H(+) + NADH(2-) + 2,3-dihydroxybenzoate <=> 2,3-dihydroxy-2,3-dihydrobenzoate + NAD(+) in the intracellular. 2,3-dihydro-2,3-dihydroxybenzoate:NAD+ oxidoreductase (EC 1.3.1.28), encoded by SCAB_12031 or MetaCyc_GJ76_1144_MONOMER.
- H2O + isochorismate(2-) <=> 2,3-dihydroxy-2,3-dihydrobenzoate + pyruvate in the intracellular. Isochorismate pyruvate-hydrolase (EC 3.3.2.1), encoded by MetaCyc_GJ76_1145_MONOMER.
- pyruvate + salicylate <=> isochorismate(2-) in the intracellular. isochorismate pyruvate-lyase (salicylate-forming) (EC 4.2.99.21), encoded by SCAB_1381.
- chorismate(2-) <=> isochorismate(2-) in the intracellular. chorismate hydroxymutase (EC 5.4.4.2, 5.4.99.6), encoded by SCAB_1381 or MetaCyc_GJ76_1146_MONOMER.

Genes: SCAB_12031, MetaCyc_GJ76_1144_MONOMER, SCAB_1381, MetaCyc_GJ76_1146_MONOMER, MetaCyc_GJ76_1145_MONOMER